A KEGG organism pathway
Organism: Lactobacillus gasseri ATCC 33323 (Prokaryotes > Bacteria > Bacilli > Lactobacillus) (part 2 of 3)
Derived from the reference map by orthology, which does not show that the pathway is active here.

Further reactions
- Riboflavin <=> FMN. ATP + Riboflavin <=> ADP + FMN (R00549, EC 2.7.1.26). Catalysed by riboflavin kinase / FMN adenylyltransferase: LGAS_0817.
- FMN <=> FAD. ATP + FMN <=> Diphosphate + FAD (R00161, EC 2.7.7.2). Catalysed by riboflavin kinase / FMN adenylyltransferase: LGAS_0817.
- Adenylyl-[sulfur-carrier protein] <=> Thiocarboxy-[sulfur-carrier protein]. [Enzyme]-S-sulfanylcysteine + Adenylyl-[sulfur-carrier protein] + Reduced acceptor <=> AMP + Thiocarboxy-[sulfur-carrier protein] + [Enzyme]-cysteine + Acceptor (R07461, EC 2.8.1.4). Catalysed by tRNA uracil 4-sulfurtransferase: LGAS_1223.
- 4-Amino-2-methyl-5-(phosphooxymethyl)pyrimidine <=> 4-Amino-5-hydroxymethyl-2-methylpyrimidine diphosphate. ATP + 4-Amino-2-methyl-5-(phosphooxymethyl)pyrimidine <=> ADP + 4-Amino-5-hydroxymethyl-2-methylpyrimidine diphosphate (R04509, EC 2.7.4.7). Catalysed by hydroxymethylpyrimidine/phosphomethylpyrimidine kinase: LGAS_1782.
- 1,4-Dihydroxy-2-naphthoate + all-trans-Polyprenyl diphosphate <=> Demethylmenaquinol. all-trans-Polyprenyl diphosphate + 1,4-Dihydroxy-2-naphthoate <=> Demethylmenaquinol + Diphosphate + CO2 (R10757, EC 2.5.1.74). Catalysed by 1,4-dihydroxy-2-naphthoate polyprenyltransferase: LGAS_1845.
- Demethylmenaquinol <=> Menaquinol. Demethylmenaquinol + S-Adenosyl-L-methionine <=> Menaquinol + S-Adenosyl-L-homocysteine (R09736, EC 2.1.1.163). Catalysed by demethylmenaquinone methyltransferase / 2-methoxy-6-polyprenyl-1,4-benzoquinol methylase: LGAS_0051.
- 2-Methoxy-6-all-trans-polyprenyl-1,4-benzoquinol <=> 5-Methoxy-2-methyl-3-(all-trans-polyprenyl)benzene-1,4-diol. S-Adenosyl-L-methionine + 2-Methoxy-6-all-trans-polyprenyl-1,4-benzoquinol <=> S-Adenosyl-L-homocysteine + 5-Methoxy-2-methyl-3-(all-trans-polyprenyl)benzene-1,4-diol (R09737, EC 2.1.1.201). Catalysed by demethylmenaquinone methyltransferase / 2-methoxy-6-polyprenyl-1,4-benzoquinol methylase: LGAS_0051.
- N-Acetyl-L-2-amino-6-oxopimelate <=> N6-Acetyl-LL-2,6-diaminoheptanedioate. N6-Acetyl-LL-2,6-diaminoheptanedioate + 2-Oxoglutarate <=> N-Acetyl-L-2-amino-6-oxopimelate + L-Glutamate (R04467, EC 2.6.1.-). Catalysed by aminotransferase: LGAS_1128.
- Cob(II)yrinate a,c diamide <=> Adenosyl cobyrinate a,c diamide. 2 ATP + 2 Cob(II)yrinate a,c diamide + [Reduced NADPH---hemoprotein reductase] <=> 2 Triphosphate + 2 Adenosyl cobyrinate a,c diamide + [Oxidized NADPH---hemoprotein reductase] (R12184, EC 2.5.1.17). Catalysed by cob(I)alamin adenosyltransferase: LGAS_1506.
- Nicotinate D-ribonucleotide <=> Deamino-NAD+. ATP + Nicotinate D-ribonucleotide <=> Diphosphate + Deamino-NAD+ (R03005, EC 2.7.7.18). Catalysed by nicotinate-nucleotide adenylyltransferase: LGAS_1403.
- Deamino-NAD+ <=> NAD+. ATP + Deamino-NAD+ + Ammonia <=> AMP + Diphosphate + NAD+ (R00189, EC 6.3.1.5). Catalysed by NAD+ synthase: LGAS_1527.
- ADP <=> dADP. dADP + Thioredoxin disulfide + H2O <=> Thioredoxin + ADP (R02017, EC 1.17.4.1). Catalysed by ribonucleoside-diphosphate reductase beta chain: LGAS_1705.
- GDP <=> dGDP. dGDP + Thioredoxin disulfide + H2O <=> GDP + Thioredoxin (R02019, EC 1.17.4.1). Catalysed by ribonucleoside-diphosphate reductase beta chain: LGAS_1705.
- CDP <=> dCDP. dCDP + Thioredoxin disulfide + H2O <=> Thioredoxin + CDP (R02024, EC 1.17.4.1). Catalysed by ribonucleoside-diphosphate reductase beta chain: LGAS_1705.
- D-Fructose 6-phosphate <=> D-Mannose 6-phosphate. D-Mannose 6-phosphate <=> D-Fructose 6-phosphate (R00772, EC 5.3.1.8). Catalysed by mannose-6-phosphate isomerase: LGAS_1263.
- D-Glyceraldehyde 3-phosphate + Pyruvate <=> 1-Deoxy-D-xylulose 5-phosphate. Pyruvate + D-Glyceraldehyde 3-phosphate <=> 1-Deoxy-D-xylulose 5-phosphate + CO2 (R05636, EC 2.2.1.7). Catalysed by 1-deoxy-D-xylulose-5-phosphate synthase: LGAS_0350.
- Anthraniloyl-CoA <=> 2-Methylquinolin-4-ol. Anthraniloyl-CoA + 2 Malonyl-CoA <=> 2-Methylquinolin-4-ol + 3 CO2 + 3 CoA (R12049, EC 2.3.1.-). Catalysed by acyl carrier protein: LGAS_0773.
- D-Galactonate <=> 2-Dehydro-3-deoxy-D-galactonate. D-Galactonate <=> 2-Dehydro-3-deoxy-D-galactonate + H2O (R03033, EC 4.2.1.6). Catalysed by galactonate dehydratase: LGAS_0954.
- Adenosine <=> Inosine. Adenosine + H2O <=> Inosine + Ammonia (R01560, EC 3.5.4.4). Catalysed by adenosine deaminase: LGAS_1406.
- Thiamin monophosphate <=> Thiamine. Thiamin monophosphate + H2O <=> Thiamine + Orthophosphate (R02135, EC 3.1.3.100). Catalysed by ribosome biogenesis GTPase / thiamine phosphate phosphatase: LGAS_0765.
- Thiamine <=> Thiamin diphosphate. ATP + Thiamine <=> AMP + Thiamin diphosphate (R00619, EC 2.7.6.2). Catalysed by thiamine pyrophosphokinase: LGAS_0767.
- Ammonia <=> L-Glutamine. ATP + L-Glutamate + Ammonia <=> ADP + Orthophosphate + L-Glutamine (R00253, EC 6.3.1.2). Catalysed by glutamine synthetase: LGAS_1379.
- Reduced FMN <=> FMN. Reduced FMN + NAD+ <=> FMN + NADH + H+ (R05705, EC 1.5.1.36). Catalysed by flavin reductase (NADH) subunit 1: LGAS_1750; flavin reductase (NADH) subunit 2: LGAS_1749.
- Decaprenol phosphate + UDP-N-acetyl-D-glucosamine <=> GlcNAc-pyrophosphoryldecaprenol. UDP-N-acetyl-D-glucosamine + Decaprenol phosphate <=> UMP + GlcNAc-pyrophosphoryldecaprenol (R12075, EC 2.7.8.35). Catalysed by UDP-GlcNAc:undecaprenyl-phosphate/decaprenyl-phosphate GlcNAc-1-phosphate transferase: LGAS_1336.
- 1-Acyl-sn-glycerol 3-phosphate <=> Phosphatidate. Phosphatidate + CoA <=> 1-Acyl-sn-glycerol 3-phosphate + Acyl-CoA (R02241, EC 2.3.1.51). Catalysed by 1-acyl-sn-glycerol-3-phosphate acyltransferase: LGAS_0799.
- 4-Amino-5-hydroxymethyl-2-methylpyrimidine <=> 4-Amino-2-methyl-5-(phosphooxymethyl)pyrimidine. ATP + 4-Amino-5-hydroxymethyl-2-methylpyrimidine <=> ADP + 4-Amino-2-methyl-5-(phosphooxymethyl)pyrimidine (R03471, EC 2.7.1.49). Catalysed by hydroxymethylpyrimidine/phosphomethylpyrimidine kinase: LGAS_1782.
- Succinate semialdehyde <=> Succinate. Succinate semialdehyde + NAD+ + H2O <=> Succinate + NADH + H+ (R00713, EC 1.2.1.16). Catalysed by succinate-semialdehyde dehydrogenase / glutarate-semialdehyde dehydrogenase: LGAS_1626.
- Succinate semialdehyde <=> Succinate. Succinate semialdehyde + NADP+ + H2O <=> Succinate + NADPH + H+ (R00714, EC 1.2.1.16, 1.2.1.79). Catalysed by succinate-semialdehyde dehydrogenase / glutarate-semialdehyde dehydrogenase: LGAS_1626.
- Phosphatidate <=> CDP-diacylglycerol. CTP + Phosphatidate <=> Diphosphate + CDP-diacylglycerol (R01799, EC 2.7.7.41). Catalysed by phosphatidate cytidylyltransferase: LGAS_0806.
- L-Ornithine <=> Putrescine. L-Ornithine <=> Putrescine + CO2 (R00670, EC 4.1.1.17). Catalysed by ornithine decarboxylase: LGAS_1881.
- D-Glucose 1-phosphate <=> D-Glucose 6-phosphate (R08639, EC 5.4.2.2). Catalysed by phosphoglucomutase: LGAS_1319.
- UDP-N-acetyl-alpha-D-glucosamine <=> UDP-N-acetyl-D-mannosamine (R00420, EC 5.1.3.14). Catalysed by UDP-N-acetylglucosamine 2-epimerase (non-hydrolysing): LGAS_0697.
- UDP-alpha-D-galactose <=> UDP-alpha-D-galactofuranose (R00505, EC 5.4.99.9). Catalysed by UDP-galactopyranose mutase: LGAS_1143.
- D-Ribose 5-phosphate <=> 5-Phospho-alpha-D-ribose 1-diphosphate. ATP + D-Ribose 5-phosphate <=> AMP + 5-Phospho-alpha-D-ribose 1-diphosphate (R01049, EC 2.7.6.1). Catalysed by ribose-phosphate pyrophosphokinase: LGAS_0101, LGAS_0212.
- 3-Oxostearoyl-[acp] <=> (3R)-3-Hydroxyoctadecanoyl-[acyl-carrier protein]. 3-Oxostearoyl-[acp] + NADPH + H+ <=> (3R)-3-Hydroxyoctadecanoyl-[acyl-carrier protein] + NADP+ (R07763, EC 1.1.1.100). Catalysed by 3-oxoacyl-[acyl-carrier protein] reductase: LGAS_1341.
- CoA <=> Acyl-carrier protein. CoA + Apo-[acyl-carrier protein] <=> Adenosine 3',5'-bisphosphate + Acyl-carrier protein (R01625, EC 2.7.8.7). Catalysed by holo-[acyl-carrier protein] synthase: LGAS_0266.
- Propanoyl-CoA <=> Propanoyl phosphate. Propanoyl-CoA + Orthophosphate <=> Propanoyl phosphate + CoA (R00921, EC 2.3.1.8). Catalysed by phosphate acetyltransferase: LGAS_1296.
- L-Glutamate <=> L-Glutamine. L-Glutamine + H2O <=> L-Glutamate + Ammonia (R00256, EC 3.5.1.2, 6.3.5.5). Catalysed by glutaminase: LGAS_0507; carbamoyl-phosphate synthase large subunit: LGAS_1012, LGAS_1087; carbamoyl-phosphate synthase small subunit: LGAS_1013, LGAS_1088.
- L-Glutamate <=> D-Glutamate (R00260, EC 5.1.1.3). Catalysed by glutamate racemase: LGAS_0429.
- Pyridoxine <=> Pyridoxine phosphate. ATP + Pyridoxine <=> ADP + Pyridoxine phosphate (R01909, EC 2.7.1.35). Catalysed by pyridoxine kinase: LGAS_0738.
- L-Aspartate <=> D-Aspartate (R00491, EC 5.1.1.13). Catalysed by aspartate racemase: LGAS_1732.
- Pyruvate <=> Acetyl phosphate. Pyruvate + Orthophosphate + Oxygen <=> Acetyl phosphate + Hydrogen peroxide + CO2 (R00207, EC 1.2.3.3). Catalysed by pyruvate oxidase: LGAS_1893.
- Acetyl phosphate <=> Acetate. Acetyl phosphate + H2O <=> Acetate + Orthophosphate (R00317, EC 3.6.1.7). Catalysed by acylphosphatase: LGAS_1395.
- Pyruvate <=> (S)-Lactate. (S)-Lactate + NAD+ <=> Pyruvate + NADH + H+ (R00703, EC 1.1.1.27). Catalysed by L-lactate dehydrogenase: LGAS_0269, LGAS_0849, LGAS_1540.
- Pyruvate <=> (R)-Lactate. (R)-Lactate + NAD+ <=> Pyruvate + NADH + H+ (R00704, EC 1.1.1.28). Catalysed by D-lactate dehydrogenase: LGAS_0043.
- D-Alanine <=> D-Alanyl-D-alanine. ATP + 2 D-Alanine <=> ADP + Orthophosphate + D-Alanyl-D-alanine (R01150, EC 6.3.2.4). Catalysed by D-alanine-D-alanine ligase: LGAS_0107.
- D-Alanine <=> O-D-Alanyl-poly(ribitol phosphate). ATP + D-Alanine + Poly(ribitol phosphate) <=> AMP + Diphosphate + O-D-Alanyl-poly(ribitol phosphate) (R02718, EC 6.1.1.13). Catalysed by D-alanine--poly(phosphoribitol) ligase subunit 1: LGAS_1818; D-alanine--poly(phosphoribitol) ligase subunit 2: LGAS_1816.
- L-Cysteine + [Enzyme]-cysteine <=> [Enzyme]-S-sulfanylcysteine. [Enzyme]-cysteine + L-Cysteine <=> [Enzyme]-S-sulfanylcysteine + L-Alanine (R07460, EC 2.8.1.7). Catalysed by cysteine desulfurase: LGAS_1191, LGAS_1224.
- Phosphoenolpyruvate <=> Pyruvate. Nucleoside triphosphate + Pyruvate <=> NDP + Phosphoenolpyruvate (R02320, EC 2.7.1.40). Catalysed by pyruvate kinase: LGAS_0882.
- D-Glutamate <=> D-Glutamine. D-Glutamine + H2O <=> D-Glutamate + Ammonia (R01579, EC 3.5.1.2). Catalysed by glutaminase: LGAS_0507.
- Mandelonitrile <=> Prunasin. Prunasin + H2O <=> Mandelonitrile + D-Glucose (R02558, EC 3.2.1.21). Catalysed by beta-glucosidase: LGAS_0397.
- Prunasin <=> Amygdalin. Prunasin + D-Glucose <=> Amygdalin + H2O (R02985, EC 3.2.1.21). Catalysed by beta-glucosidase: LGAS_0397.
- Quercetin <=> Isoquercitrin. Isoquercitrin + H2O <=> Quercetin + beta-D-Glucose (R13065, EC 3.2.1.21). Catalysed by beta-glucosidase: LGAS_0397.
- GTP <=> Guanosine 3'-diphosphate 5'-triphosphate. ATP + GTP <=> AMP + Guanosine 3'-diphosphate 5'-triphosphate (R00429, EC 2.7.6.5). Catalysed by GTP diphosphokinase / guanosine-3',5'-bis(diphosphate) 3'-diphosphatase: LGAS_0857; GTP pyrophosphokinase: LGAS_1354.
- Guanosine 3',5'-bis(diphosphate) <=> GDP. Guanosine 3',5'-bis(diphosphate) + H2O <=> GDP + Diphosphate (R00336, EC 3.1.7.2). Catalysed by GTP diphosphokinase / guanosine-3',5'-bis(diphosphate) 3'-diphosphatase: LGAS_0857.
- GDP <=> GTP. GTP + Pyruvate <=> GDP + Phosphoenolpyruvate (R00430, EC 2.7.1.40). Catalysed by pyruvate kinase: LGAS_0882.
- Guanine <=> GMP. GMP + Diphosphate <=> Guanine + 5-Phospho-alpha-D-ribose 1-diphosphate (R01229, EC 2.4.2.22, 2.4.2.8). Catalysed by hypoxanthine phosphoribosyltransferase: LGAS_0472, LGAS_0566; xanthine phosphoribosyltransferase: LGAS_0229.
- Xanthine <=> Xanthosine 5'-phosphate. Xanthosine 5'-phosphate + Diphosphate <=> Xanthine + 5-Phospho-alpha-D-ribose 1-diphosphate (R02142, EC 2.4.2.22, 2.4.2.8). Catalysed by hypoxanthine phosphoribosyltransferase: LGAS_0472, LGAS_0566; xanthine phosphoribosyltransferase: LGAS_0229.
- GTP <=> dGTP. dGTP + Thioredoxin disulfide + H2O <=> GTP + Thioredoxin (R02020, EC 1.17.4.2). Catalysed by ribonucleoside-triphosphate reductase (thioredoxin): LGAS_1503.
- dGTP <=> dGMP. dGTP + H2O <=> dGMP + Diphosphate (R01855, EC 3.6.1.-). Catalysed by XTP/dITP diphosphohydrolase: LGAS_0430.
- Deoxyguanosine <=> dGMP. ATP + Deoxyguanosine <=> ADP + dGMP (R01967, EC 2.7.1.113). Catalysed by deoxyguanosine kinase: LGAS_1863.
- GTP <=> dGTP. GTP + Formate <=> dGTP + CO2 + H2O (R11633, EC 1.1.98.6). Catalysed by ribonucleoside-triphosphate reductase (formate): LGAS_0138.
- Dihydrofolate <=> Folate. Dihydrofolate + NAD+ <=> Folate + NADH + H+ (R02235, EC 1.5.1.3). Catalysed by dihydrofolate reductase: LGAS_0831.
- Folate <=> Tetrahydrofolate. Tetrahydrofolate + 2 NAD+ <=> Folate + 2 NADH + 2 H+ (R00937, EC 1.5.1.3). Catalysed by dihydrofolate reductase: LGAS_0831.
- Folinic acid <=> 5,10-Methenyltetrahydrofolate. ATP + Folinic acid + H+ <=> ADP + Orthophosphate + 5,10-Methenyltetrahydrofolate (R02301, EC 6.3.3.2). Catalysed by 5-formyltetrahydrofolate cyclo-ligase: LGAS_1385.
- Tetrahydrofolate <=> 10-Formyltetrahydrofolate. L-Methionyl-tRNA + 10-Formyltetrahydrofolate <=> Tetrahydrofolate + N-Formylmethionyl-tRNA (R03940, EC 2.1.2.9). Catalysed by methionyl-tRNA formyltransferase: LGAS_0761.
- Folate <=> Tetrahydrofolate. Tetrahydrofolate + 2 NADP+ <=> Folate + 2 NADPH + 2 H+ (R00940, EC 1.5.1.3). Catalysed by dihydrofolate reductase: LGAS_0831.
- Dihydrofolate <=> Folate. Dihydrofolate + NADP+ <=> Folate + NADPH + H+ (R02236, EC 1.5.1.3). Catalysed by dihydrofolate reductase: LGAS_0831.
- P1,P4-Bis(5'-adenosyl)tetraphosphate <=> ADP. P1,P4-Bis(5'-adenosyl)tetraphosphate + H2O <=> 2 ADP (R00125, EC 3.6.1.41). Catalysed by bis(5'-nucleosyl)-tetraphosphatase (symmetrical): LGAS_1402.
- AMP <=> Adenine. AMP + Diphosphate <=> Adenine + 5-Phospho-alpha-D-ribose 1-diphosphate (R00190, EC 2.4.2.7). Catalysed by adenine phosphoribosyltransferase: LGAS_0827.
- P1,P4-Bis(5'-adenosyl)tetraphosphate <=> ATP. P1,P4-Bis(5'-adenosyl)tetraphosphate + H2O <=> ATP + AMP (R00184, EC 3.6.1.17). Catalysed by bis(5'-nucleosidyl)-tetraphosphatase: LGAS_0791.
- ATP <=> dATP. dATP + Thioredoxin disulfide + H2O <=> ATP + Thioredoxin (R02014, EC 1.17.4.2). Catalysed by ribonucleoside-triphosphate reductase (thioredoxin): LGAS_1503.
- dATP <=> dADP. dATP + Pyruvate <=> dADP + Phosphoenolpyruvate (R01138, EC 2.7.1.40). Catalysed by pyruvate kinase: LGAS_0882.
- dADP <=> dAMP. ATP + dAMP <=> ADP + dADP (R01547, EC 2.7.4.3). Catalysed by adenylate kinase: LGAS_0311.
- Deoxyadenosine <=> Deoxyinosine. Deoxyadenosine + H2O <=> Deoxyinosine + Ammonia (R02556, EC 3.5.4.4). Catalysed by adenosine deaminase: LGAS_1406.
- dAMP <=> Deoxyadenosine. ATP + Deoxyadenosine <=> ADP + dAMP (R02089, EC 2.7.1.76). Catalysed by deoxyadenosine kinase: LGAS_1862.
- ATP <=> dATP. ATP + Formate <=> dATP + CO2 + H2O (R11634, EC 1.1.98.6). Catalysed by ribonucleoside-triphosphate reductase (formate): LGAS_0138.
- L-Methionine <=> L-Methionine S-oxide. L-Methionine + Thioredoxin disulfide + H2O <=> L-Methionine S-oxide + Thioredoxin (R02025, EC 1.8.4.14). Catalysed by L-methionine (R)-S-oxide reductase: LGAS_0475.
- Cob(I)yrinate a,c diamide <=> Adenosyl cobyrinate a,c diamide. Cob(I)yrinate a,c diamide + ATP <=> Adenosyl cobyrinate a,c diamide + Triphosphate (R05220, EC 2.5.1.17). Catalysed by cob(I)alamin adenosyltransferase: LGAS_1506.
- 1-(5'-Phosphoribosyl)-5-amino-4-imidazolecarboxamide <=> 5-Amino-4-imidazolecarboxyamide. 1-(5'-Phosphoribosyl)-5-amino-4-imidazolecarboxamide + Diphosphate <=> 5-Amino-4-imidazolecarboxyamide + 5-Phospho-alpha-D-ribose 1-diphosphate (R04378, EC 2.4.2.7). Catalysed by adenine phosphoribosyltransferase: LGAS_0827.
- IMP <=> Hypoxanthine. IMP + Diphosphate <=> Hypoxanthine + 5-Phospho-alpha-D-ribose 1-diphosphate (R01132, EC 2.4.2.8). Catalysed by hypoxanthine phosphoribosyltransferase: LGAS_0472, LGAS_0566.
- IMP <=> GMP. IMP + Ammonia + NADP+ <=> GMP + NADPH + H+ (R01134, EC 1.7.1.7). Catalysed by GMP reductase: LGAS_0389.
- Dimethylallyl diphosphate <=> tRNA containing 6-isopentenyladenosine. Dimethylallyl diphosphate + tRNA adenine <=> Diphosphate + tRNA containing 6-isopentenyladenosine (R01122, EC 2.5.1.75). Catalysed by tRNA dimethylallyltransferase: LGAS_1380.
- D-Fructose <=> D-Fructose 6-phosphate. ATP + D-Fructose <=> ADP + D-Fructose 6-phosphate (R00760, EC 2.7.1.4). Catalysed by fructokinase: LGAS_0014.
- D-Fructose 1-phosphate <=> Glycerone phosphate. D-Fructose 1-phosphate <=> Glycerone phosphate + D-Glyceraldehyde (R02568, EC 4.1.2.13). Catalysed by fructose-bisphosphate aldolase, class II: LGAS_0467.
- D-Fructose 1-phosphate <=> D-Fructose 1,6-bisphosphate. ATP + D-Fructose 1-phosphate <=> ADP + D-Fructose 1,6-bisphosphate (R13203, EC 2.7.1.56). Catalysed by 1-phosphofructokinase: LGAS_0161, LGAS_1727.
- D-Mannose <=> D-Mannose 6-phosphate. Protein N(pi)-phospho-L-histidine + D-Mannose <=> Protein histidine + D-Mannose 6-phosphate (R02630, EC 2.7.1.191). Catalysed by mannose PTS system EIIA component: LGAS_0120; mannose PTS system EIIAB component: LGAS_1795; mannose PTS system EIIC component: LGAS_0118, LGAS_0515, LGAS_1794; mannose PTS system EIID component: LGAS_0119, LGAS_0516, LGAS_1793.
- D-Fructose <=> D-Fructose 1-phosphate. Protein N(pi)-phospho-L-histidine + D-Fructose <=> Protein histidine + D-Fructose 1-phosphate (R03232, EC 2.7.1.202). Catalysed by fructose PTS system EIIBC or EIIC component: LGAS_1726.
- alpha-D-Glucose <=> beta-D-Glucose (R01602, EC 5.1.3.3). Catalysed by aldose 1-epimerase: LGAS_1320.
- alpha-D-Glucose <=> Dextrin. Dextrin + H2O <=> D-Glucose + Dextrin (R01791, EC 3.2.1.10). Catalysed by oligo-1,6-glucosidase: LGAS_0518.
- alpha-D-Glucose 6-phosphate <=> alpha-D-Glucose. Protein N(pi)-phospho-L-histidine + D-Glucose <=> Protein histidine + alpha-D-Glucose 6-phosphate (R02738, EC 2.7.1.199). Catalysed by glucose PTS system EIICB or EIICBA component: LGAS_1688.
- CMP <=> Cytidine. ATP + Cytidine <=> ADP + CMP (R00513, EC 2.7.1.48). Catalysed by uridine kinase: LGAS_0537.
- CMP <=> Cytidine. UTP + Cytidine <=> UDP + CMP (R00516). Catalysed by uridine kinase: LGAS_0537.
- CMP <=> Cytidine. GTP + Cytidine <=> GDP + CMP (R00517, EC 2.7.1.48). Catalysed by uridine kinase: LGAS_0537.
- CMP <=> Cytidine. dATP + Cytidine <=> dADP + CMP (R01548). Catalysed by uridine kinase: LGAS_0537.
- CMP <=> Cytidine. dGTP + Cytidine <=> dGDP + CMP (R02091). Catalysed by uridine kinase: LGAS_0537.
- CMP <=> Cytidine. dCTP + Cytidine <=> dCDP + CMP (R02371). Catalysed by uridine kinase: LGAS_0537.
- CMP <=> Cytidine. dUTP + Cytidine <=> dUDP + CMP (R02372). Catalysed by uridine kinase: LGAS_0537.
- CDP <=> CMP. ATP + CMP <=> ADP + CDP (R00512, EC 2.7.4.25). Catalysed by CMP/dCMP kinase: LGAS_0891.
- CTP <=> dCTP. dCTP + Thioredoxin disulfide + H2O <=> CTP + Thioredoxin (R02022, EC 1.17.4.2). Catalysed by ribonucleoside-triphosphate reductase (thioredoxin): LGAS_1503.
- dUTP <=> UTP. dUTP + Thioredoxin disulfide + H2O <=> UTP + Thioredoxin (R02023, EC 1.17.4.2). Catalysed by ribonucleoside-triphosphate reductase (thioredoxin): LGAS_1503.
- dUDP <=> dUMP. ATP + dUMP <=> ADP + dUDP (R02098, EC 2.7.4.9). Catalysed by dTMP kinase: LGAS_0372.
- dUMP <=> dCMP. dCMP + H2O <=> dUMP + Ammonia (R01663, EC 3.5.4.12). Catalysed by dCMP deaminase: LGAS_0202.
- dUTP <=> UTP. UTP + Formate <=> dUTP + CO2 + H2O (R11635, EC 1.1.98.6). Catalysed by ribonucleoside-triphosphate reductase (formate): LGAS_0138.
- CTP <=> dCTP. CTP + Formate <=> dCTP + CO2 + H2O (R11636, EC 1.1.98.6). Catalysed by ribonucleoside-triphosphate reductase (formate): LGAS_0138.
- L-Serine <=> 5,10-Methylenetetrahydromethanopterin. L-Serine + 5,6,7,8-Tetrahydromethanopterin <=> 5,10-Methylenetetrahydromethanopterin + Glycine + H2O (R09099, EC 2.1.2.1). Catalysed by glycine hydroxymethyltransferase: LGAS_0256.
- alpha-D-Ribose 1-phosphate <=> D-Ribose 5-phosphate (R01057, EC 5.4.2.2). Catalysed by phosphoglucomutase: LGAS_1319.
- UMP <=> Uracil. UMP + Diphosphate <=> Uracil + 5-Phospho-alpha-D-ribose 1-diphosphate (R00966, EC 2.4.2.9). Catalysed by uracil phosphoribosyltransferase: LGAS_1245; pyrimidine operon attenuation protein / uracil phosphoribosyltransferase: LGAS_1086, LGAS_1091.
- UMP <=> Uridine. UTP + Uridine <=> UDP + UMP (R00967). Catalysed by uridine kinase: LGAS_0537.
- UMP <=> Uridine. GTP + Uridine <=> GDP + UMP (R00968, EC 2.7.1.48). Catalysed by uridine kinase: LGAS_0537.
- UMP <=> Uridine. ITP + Uridine <=> IDP + UMP (R00970). Catalysed by uridine kinase: LGAS_0537.
- UMP <=> Uridine. dGTP + Uridine <=> dGDP + UMP (R01880). Catalysed by uridine kinase: LGAS_0537.
- UMP <=> Uridine. dTTP + Uridine <=> dTDP + UMP (R02097). Catalysed by uridine kinase: LGAS_0537.
- UMP <=> Uridine. dCTP + Uridine <=> dCDP + UMP (R02327). Catalysed by uridine kinase: LGAS_0537.
- UMP <=> Uridine. dUTP + Uridine <=> dUDP + UMP (R02332). Catalysed by uridine kinase: LGAS_0537.
- Thiamin diphosphate <=> Thiamin monophosphate. Thiamin diphosphate + H2O <=> Thiamin monophosphate + Orthophosphate (R00615, EC 3.6.1.-). Catalysed by ribosome biogenesis GTPase / thiamine phosphate phosphatase: LGAS_0765.
- Thiamin diphosphate <=> Thiamin triphosphate. Thiamin diphosphate + ADP <=> Thiamin triphosphate + AMP (R11319, EC 2.7.4.3). Catalysed by adenylate kinase: LGAS_0311.
- 2-Polyprenyl-6-methoxy-1,4-benzoquinone <=> 2-Polyprenyl-3-methyl-6-methoxy-1,4-benzoquinone. 2-Polyprenyl-6-methoxy-1,4-benzoquinone + S-Adenosyl-L-methionine <=> 2-Polyprenyl-3-methyl-6-methoxy-1,4-benzoquinone + S-Adenosyl-L-homocysteine (R08774). Catalysed by demethylmenaquinone methyltransferase / 2-methoxy-6-polyprenyl-1,4-benzoquinol methylase: LGAS_0051.
- Links Ubiquinol and Ubiquinone. 2 Ubiquinol + Oxygen + 4 H+ <=> 2 Ubiquinone + 2 H2O + 4 H+ (R11325, EC 7.1.1.7). Catalysed by cytochrome bd ubiquinol oxidase subunit I: LGAS_1841; cytochrome bd ubiquinol oxidase subunit II: LGAS_1842.
- meso-2,6-Diaminoheptanedioate <=> UDP-N-acetylmuramoyl-L-alanyl-gamma-D-glutamyl-meso-2,6-diaminopimelate. ATP + UDP-N-acetylmuramoyl-L-alanyl-D-glutamate + meso-2,6-Diaminoheptanedioate <=> ADP + Orthophosphate + UDP-N-acetylmuramoyl-L-alanyl-gamma-D-glutamyl-meso-2,6-diaminopimelate (R02788, EC 6.3.2.13). Catalysed by UDP-N-acetylmuramoyl-L-alanyl-D-glutamate--2,6-diaminopimelate ligase: LGAS_1733.
- UDP-N-acetylmuramoyl-L-alanyl-gamma-D-glutamyl-meso-2,6-diaminopimelate <=> UDP-N-acetylmuramoyl-L-alanyl-D-glutamyl-6-carboxy-L-lysyl-D-alanyl-D-alanine. ATP + UDP-N-acetylmuramoyl-L-alanyl-gamma-D-glutamyl-meso-2,6-diaminopimelate + D-Alanyl-D-alanine <=> ADP + Orthophosphate + UDP-N-acetylmuramoyl-L-alanyl-D-glutamyl-6-carboxy-L-lysyl-D-alanyl-D-alanine (R04617, EC 6.3.2.10). Catalysed by UDP-N-acetylmuramoyl-tripeptide--D-alanyl-D-alanine ligase: LGAS_0264.
- UDP-N-acetylmuramoyl-L-alanyl-D-glutamyl-6-carboxy-L-lysyl-D-alanyl-D-alanine <=> Undecaprenyl-diphospho-N-acetylmuramoyl-L-alanyl-D-glutamyl-meso-2,6-diaminopimeloyl-D-alanyl-D-alanine. UDP-N-acetylmuramoyl-L-alanyl-D-glutamyl-6-carboxy-L-lysyl-D-alanyl-D-alanine + di-trans,poly-cis-Undecaprenyl phosphate <=> UMP + Undecaprenyl-diphospho-N-acetylmuramoyl-L-alanyl-D-glutamyl-meso-2,6-diaminopimeloyl-D-alanyl-D-alanine (R05630, EC 2.7.8.13). Catalysed by phospho-N-acetylmuramoyl-pentapeptide-transferase: LGAS_1206.
- Undecaprenyl-diphospho-N-acetylmuramoyl-L-alanyl-D-glutamyl-meso-2,6-diaminopimeloyl-D-alanyl-D-alanine <=> Undecaprenyl-diphospho-N-acetylmuramoyl-(N-acetylglucosamine)-L-alanyl-D-glutamyl-meso-2,6-diaminopimeloyl-D-alanyl-D-alanine. Undecaprenyl-diphospho-N-acetylmuramoyl-L-alanyl-D-glutamyl-meso-2,6-diaminopimeloyl-D-alanyl-D-alanine + UDP-N-acetyl-alpha-D-glucosamine <=> Undecaprenyl-diphospho-N-acetylmuramoyl-(N-acetylglucosamine)-L-alanyl-D-glutamyl-meso-2,6-diaminopimeloyl-D-alanyl-D-alanine + UDP (R05032, EC 2.4.1.227). Catalysed by UDP-N-acetylglucosamine--N-acetylmuramyl-(pentapeptide) pyrophosphoryl-undecaprenol N-acetylglucosamine transferase: LGAS_1204.
- Sucrose <=> D-Glucose + D-Fructose. Sucrose + H2O <=> D-Fructose + D-Glucose (R00801, EC 3.2.1.10, 3.2.1.20, 3.2.1.26). Catalysed by oligo-1,6-glucosidase: LGAS_0518; alpha-glucosidase: LGAS_0214, LGAS_1729; beta-fructofuranosidase: LGAS_0399, LGAS_1779.
- alpha,alpha'-Trehalose 6-phosphate <=> D-Glucose. H2O + alpha,alpha'-Trehalose 6-phosphate <=> D-Glucose + D-Glucose 6-phosphate (R00837, EC 3.2.1.93). Catalysed by trehalose-6-phosphate hydrolase: LGAS_0533.
- Cellobiose <=> D-Glucose. Cellobiose + H2O <=> 2 D-Glucose (R00306, EC 3.2.1.21). Catalysed by beta-glucosidase: LGAS_0397.
- Cellodextrin <=> Cellobiose. Cellodextrin + (n-2) H2O <=> (n-2) D-Glucose + Cellobiose (R02887, EC 3.2.1.21). Catalysed by beta-glucosidase: LGAS_0397.
- beta-D-Glucoside <=> D-Glucose. beta-D-Glucoside + H2O <=> D-Glucose + ROH (R03527, EC 3.2.1.21). Catalysed by beta-glucosidase: LGAS_0397.
- Nicotinate D-ribonucleotide <=> Nicotinate. Nicotinate D-ribonucleotide + Diphosphate + ADP + Orthophosphate <=> Nicotinate + 5-Phospho-alpha-D-ribose 1-diphosphate + ATP + H2O + H+ (R01724, EC 6.3.4.21). Catalysed by nicotinate phosphoribosyltransferase: LGAS_1528.
- NAD+ <=> NADP+. ATP + NAD+ <=> ADP + NADP+ (R00104, EC 2.7.1.23). Catalysed by NAD+ kinase: LGAS_1353.

This pathway is Metabolic pathways - Lactobacillus gasseri ATCC 33323.
KEGG pathway lga01100
